Psychrobacter_sp_S10_bc08_testmultiplegenomes (TheMEMOLab/SalmonMicrobialGenomeAtlas_SMGA): Histidine metabolism
Organism: an organism or community that the file does not name
15 reactions and 23 genes.

1. ATP phosphoribosyltransferase (ATPPRT), EC 2.4.2.17
   ATP + 5-Phospho-alpha-D-ribose 1-diphosphate => Diphosphate + 1-(5-Phosphoribosyl)-ATP  (cytosol)
   Genes: Psychrobacter_sp._S10_bc08__testmultiplegenomes.RAST.CDS.18 or Psychrobacter_sp._S10_bc08__testmultiplegenomes.RAST.CDS.1124

2. phosphoribosyl-ATP pyrophosphatase (PRATPP), EC 3.6.1.31
   H2O + 1-(5-Phosphoribosyl)-ATP => H+ + Diphosphate + 1-(5-Phosphoribosyl)-AMP  (cytosol)
   Genes: Psychrobacter_sp._S10_bc08__testmultiplegenomes.RAST.CDS.999

3. phosphoribosyl-AMP cyclohydrolase (PRAMPC), EC 3.5.4.19
   H2O + 1-(5-Phosphoribosyl)-AMP => 1-(5-Phosphoribosyl)-5-[(5-phosphoribosylamino)methylideneamino]imidazole-4-carboxamide  (cytosol)
   Genes: Psychrobacter_sp._S10_bc08__testmultiplegenomes.RAST.CDS.999

4. 1-(5-phosphoribosyl)-5-[(5-phosphoribosylamino)methylideneamino)imidazole-4-carboxamide isomerase (PRMICI), EC 5.3.1.16
   1-(5-Phosphoribosyl)-5-[(5-phosphoribosylamino)methylideneamino]imidazole-4-carboxamide <=> 5-[(5-phospho-1-deoxyribulos-1-ylamino)methylideneamino]-1-(5-phosphoribosyl)imidazole-4-carboxamide  (cytosol)
   Genes: Psychrobacter_sp._S10_bc08__testmultiplegenomes.RAST.CDS.872

5. Imidazole-glycerol-3-phosphate synthase (IG3PS), EC 2.4.2.-, 4.1.3.-, 4.3.2.
   L-glutamine + 5-[(5-phospho-1-deoxyribulos-1-ylamino)methylideneamino]-1-(5-phosphoribosyl)imidazole-4-carboxamide => 5-Amino-1-(5-Phospho-D-ribosyl)imidazole-4-carboxamide + D-erythro-1-(Imidazol-4-yl)glycerol 3-phosphate + L-glutamate + H+  (cytosol)
   Genes: Psychrobacter_sp._S10_bc08__testmultiplegenomes.RAST.CDS.851 or Psychrobacter_sp._S10_bc08__testmultiplegenomes.RAST.CDS.917

6. imidazoleglycerol-phosphate dehydratase (IGPDH), EC 4.2.1.19
   D-erythro-1-(Imidazol-4-yl)glycerol 3-phosphate => H2O + 3-(Imidazol-4-yl)-2-oxopropyl phosphate  (cytosol)
   Genes: Psychrobacter_sp._S10_bc08__testmultiplegenomes.RAST.CDS.850

7. Histidinol-phosphate aminotransferase (EC 2.6.1.9) (HSTPTr)
   2-Oxoglutarate + L-Histidinol phosphate <=> L-glutamate + 3-(Imidazol-4-yl)-2-oxopropyl phosphate  (cytosol)
   Genes: Psychrobacter_sp._S10_bc08__testmultiplegenomes.RAST.CDS.1127 and Psychrobacter_sp._S10_bc08__testmultiplegenomes.RAST.CDS.2454

8. L-histidinol:NAD+ oxidoreductase (HISTDOX)
   L-Histidinol + NAD+ <=> H+ + L-Histidinal + NADH  (cytosol)
   Genes: Psychrobacter_sp._S10_bc08__testmultiplegenomes.RAST.CDS.1126 or Psychrobacter_sp._S10_bc08__testmultiplegenomes.RAST.CDS.1125

9. L-histidinal:NAD+ oxidoreductase (HISTLOX)
   H2O + L-Histidinal + NAD+ => 2 H+ + L-histidine + NADH  (cytosol)
   Genes: Psychrobacter_sp._S10_bc08__testmultiplegenomes.RAST.CDS.1126 or Psychrobacter_sp._S10_bc08__testmultiplegenomes.RAST.CDS.1125

10. Histidase (HISD)
   L-histidine => Ammonium + Urocanate  (cytosol)
   Genes: Psychrobacter_sp._S10_bc08__testmultiplegenomes.RAST.CDS.1435

11. Urocanase (URCN), EC 4.2.1.49
   H2O + Urocanate => 4-Imidazolone-5-propanoate  (cytosol)
   Genes: Psychrobacter_sp._S10_bc08__testmultiplegenomes.RAST.CDS.1436

12. Imidazolonepropionase (IZPN), EC 3.5.2, 3.5.2.7
   4-Imidazolone-5-propanoate + H2O => N-Formimidoyl-L-glutamate + H+  (cytosol)
   Genes: Psychrobacter_sp._S10_bc08__testmultiplegenomes.RAST.CDS.1432

13. formimidoylglutamase (FGLU), EC 3.5.3.8
   N-Formimidoyl-L-glutamate + H2O + H+ => Formamide + L-glutamate  (cytosol)
   Genes: Psychrobacter_sp._S10_bc08__testmultiplegenomes.RAST.CDS.1434 or Psychrobacter_sp._S10_bc08__testmultiplegenomes.RAST.CDS.1433

14. Imidazole Acetaldeyde Dehydrogenase (IMACTD), EC 1.2.1.3
   H2O + imidazole-4-acetaldehyde + NAD+ => 2 H+ + imidazol-4-ylacetate + NADH  (cytosol)
   Genes: Psychrobacter_sp._S10_bc08__testmultiplegenomes.RAST.CDS.2067 or Psychrobacter_sp._S10_bc08__testmultiplegenomes.RAST.CDS.2300 or Psychrobacter_sp._S10_bc08__testmultiplegenomes.RAST.CDS.2610 or Psychrobacter_sp._S10_bc08__testmultiplegenomes.RAST.CDS.1520 or Psychrobacter_sp._S10_bc08__testmultiplegenomes.RAST.CDS.1956 or Psychrobacter_sp._S10_bc08__testmultiplegenomes.RAST.CDS.1955

15. iad[c] amidohydrolase (INHINDH)
   H2O + Indole-3-acetamide => indole-3-acetate + Ammonium  (cytosol)
   Genes: Psychrobacter_sp._S10_bc08__testmultiplegenomes.RAST.CDS.1947